One subsystem of AGORA2 Lactococcus garvieae 21881, a genome-scale metabolic model of Lactococcus garvieae 21881, version 2.01: 4 reactions and 4 genes.
Reactions are grouped by the subsystem they have in other AGORA2 strains.

- Chloramphenicol + H+ + NADPH <=> H2O + NADP+ + Nitrosochloramphenicol in the cytoplasm. Chloramphenicol Microbiota nitroreduction, encoded by 998087.5.1329.peg or 998087.5.1818.peg or 998087.5.652.peg.
- Clonazepam + 3 H+ + 3 NADPH <=> 7-Aminoclonazepam + 2 H2O + 3 NADP+ in the cytoplasm. Clonazepam Microbiota nitroreduction, encoded by 998087.5.1329.peg or 998087.5.1818.peg or 998087.5.652.peg.
- Gemcitabine + H2O + H+ => 2,2-Difluorodeoxyuridine + Ammonium in the cytoplasm. Cytidine Deaminase (Gemcitabine), encoded by 998087.5.1413.peg.
- 3 H+ + 3 NADPH + Nitrazepam, Benzalin, Neozepam <=> 7-Amino Nitrozepam + 2 H2O + 3 NADP+ in the cytoplasm. Nitrazepam Microbiota nitroreduction, encoded by 998087.5.1329.peg or 998087.5.1818.peg or 998087.5.652.peg.

Genes: 998087.5.1329.peg, 998087.5.1818.peg, 998087.5.652.peg, 998087.5.1413.peg

Subsystem: Drug metabolism